Pathway: Fatty acid metabolism - Phocoena phocoena (harbor porpoise) (part 2 of 2)
KEGG pathway pphc01212
Organism: Phocoena phocoena (harbor porpoise) (Eukaryotes > Animals > Mammals > Artiodactyla)
Genes are placed on KEGG's reference pathway by orthology. The organism may not use every step.
Only part of this genome's gene assignments is listed here.

beta-Oxidation (module M00087, complete in this genome):
Step 25: Butanoyl-CoA <=> Crotonoyl-CoA. Butanoyl-CoA + FAD <=> FADH2 + Crotonoyl-CoA (R01175, EC 1.3.3.6, 1.3.8.1, 1.3.8.7). Catalysed by acyl-CoA oxidase: ACOX3, ACOX1; butyryl-CoA dehydrogenase: ACADS; acyl-CoA dehydrogenase: ACADM; short-chain 2-methylacyl-CoA dehydrogenase: ACADSB.
Step 26: Crotonoyl-CoA <=> (S)-3-Hydroxybutanoyl-CoA. (S)-3-Hydroxybutanoyl-CoA <=> Crotonoyl-CoA + H2O (R03026, EC 4.2.1.17). Catalysed by enoyl-CoA hydratase: ECHS1; enoyl-CoA hydratase / 3-hydroxyacyl-CoA dehydrogenase / 3,2-trans-enoyl-CoA isomerase: EHHADH; enoyl-CoA hydratase / long-chain 3-hydroxyacyl-CoA dehydrogenase: HADHA.
Step 27: (S)-3-Hydroxybutanoyl-CoA <=> Acetoacetyl-CoA. (S)-3-Hydroxybutanoyl-CoA + NAD+ <=> Acetoacetyl-CoA + NADH + H+ (R01975, EC 1.1.1.35). Catalysed by 3-hydroxyacyl-CoA dehydrogenase: HADH; enoyl-CoA hydratase / 3-hydroxyacyl-CoA dehydrogenase / 3,2-trans-enoyl-CoA isomerase: EHHADH.
Step 28: Acetoacetyl-CoA <=> Acetyl-CoA. 2 Acetyl-CoA <=> CoA + Acetoacetyl-CoA (R00238, EC 2.3.1.16, 2.3.1.9). Catalysed by acetyl-CoA C-acetyltransferase: ACAT1, ACAT2; acetyl-CoA acyltransferase 2: ACAA2; acetyl-CoA acyltransferase: HADHB; acetyl-CoA acyltransferase 1: ACAA1.

Fatty acid elongation in mitochondria (module M00085, complete in this genome):
Step 1: Acyl-CoA + Acetyl-CoA => 3-Oxoacyl-CoA. Acyl-CoA + Acetyl-CoA <=> CoA + 3-Oxoacyl-CoA (R00391, EC 2.3.1.16). Catalysed by acetyl-CoA acyltransferase 2: ACAA2; acetyl-CoA acyltransferase: HADHB.
Step 2: 3-Oxoacyl-CoA => (3S)-3-Hydroxyacyl-CoA. (3S)-3-Hydroxyacyl-CoA + NAD+ <=> 3-Oxoacyl-CoA + NADH + H+ (R01778, EC 1.1.1.211, 1.1.1.35). Catalysed by 3-hydroxyacyl-CoA dehydrogenase: HADH; enoyl-CoA hydratase / long-chain 3-hydroxyacyl-CoA dehydrogenase: HADHA.
Step 3: (3S)-3-Hydroxyacyl-CoA => trans-2,3-Dehydroacyl-CoA. (3S)-3-Hydroxyacyl-CoA <=> trans-2,3-Dehydroacyl-CoA + H2O (R02685, EC 4.2.1.17). Catalysed by enoyl-CoA hydratase: ECHS1; enoyl-CoA hydratase / long-chain 3-hydroxyacyl-CoA dehydrogenase: HADHA.
Step 4: trans-2,3-Dehydroacyl-CoA => Acyl-CoA. Acyl-CoA + NADP+ <=> trans-2,3-Dehydroacyl-CoA + NADPH + H+ (R07162, EC 1.3.1.38). Catalysed by mitochondrial enoyl-[acyl-carrier protein] reductase / trans-2-enoyl-CoA reductase: MECR.
Step 5: From the substrate of step 1: Butanoyl-CoA + Acetyl-CoA <=> 3-Oxohexanoyl-CoA. Reaction R01177 (ACAT1, ACAT2, ACAA2, HADHB, ACAA1), as in step 24 of module M00087.
Step 6: 3-Oxohexanoyl-CoA <=> (S)-Hydroxyhexanoyl-CoA. Reaction R04748 (HADH, EHHADH, HADHA), as in step 23 of module M00087.
Step 7: (S)-Hydroxyhexanoyl-CoA <=> trans-Hex-2-enoyl-CoA. Reaction R04749 (ECHS1, EHHADH, HADHA), as in step 22 of module M00087.
Step 8: trans-Hex-2-enoyl-CoA => Hexanoyl-CoA. trans-Hex-2-enoyl-CoA + NADPH + H+ <=> Hexanoyl-CoA + NADP+ (R06985, EC 1.3.1.38). Catalysed by mitochondrial enoyl-[acyl-carrier protein] reductase / trans-2-enoyl-CoA reductase: MECR.
Step 9: Hexanoyl-CoA + Acetyl-CoA <=> 3-Oxooctanoyl-CoA. Reaction R04747 (ACAA2, HADHB, ACAA1), as in step 20 of module M00087.
Step 10: 3-Oxooctanoyl-CoA <=> (S)-3-Hydroxyoctanoyl-CoA. Reaction R04745 (HADH, EHHADH, HADHA), as in step 19 of module M00087.
Step 11: (S)-3-Hydroxyoctanoyl-CoA <=> trans-Oct-2-enoyl-CoA. Reaction R04746 (ECHS1, EHHADH, HADHA), as in step 18 of module M00087.
Step 12: trans-Oct-2-enoyl-CoA => Octanoyl-CoA. Octanoyl-CoA + NADP+ <=> trans-Oct-2-enoyl-CoA + NADPH + H+ (R03776, EC 1.3.1.38). Catalysed by mitochondrial enoyl-[acyl-carrier protein] reductase / trans-2-enoyl-CoA reductase: MECR.
Step 13: Octanoyl-CoA + Acetyl-CoA <=> 3-Oxodecanoyl-CoA. Reaction R03778 (ACAA2, HADHB, ACAA1), as in step 16 of module M00087.
Step 14: 3-Oxodecanoyl-CoA <=> (S)-Hydroxydecanoyl-CoA. Reaction R04743 (HADH, EHHADH, HADHA), as in step 15 of module M00087.
Step 15: (S)-Hydroxydecanoyl-CoA <=> trans-Dec-2-enoyl-CoA. Reaction R04744 (ECHS1, EHHADH, HADHA), as in step 14 of module M00087.
Step 16: trans-Dec-2-enoyl-CoA => Decanoyl-CoA. Decanoyl-CoA + NADP+ <=> trans-Dec-2-enoyl-CoA + NADPH + H+ (R04753, EC 1.3.1.38). Catalysed by mitochondrial enoyl-[acyl-carrier protein] reductase / trans-2-enoyl-CoA reductase: MECR.
Step 17: Decanoyl-CoA + Acetyl-CoA <=> 3-Oxododecanoyl-CoA. Reaction R04742 (ACAA2, HADHB, ACAA1), as in step 12 of module M00087.
Step 18: 3-Oxododecanoyl-CoA <=> (S)-3-Hydroxydodecanoyl-CoA. Reaction R04741 (HADH, EHHADH, HADHA), as in step 11 of module M00087.
Step 19: (S)-3-Hydroxydodecanoyl-CoA <=> 2-trans-Dodecenoyl-CoA. Reaction R04170 (ECHS1, EHHADH, HADHA), as in step 10 of module M00087.
Step 20: 2-trans-Dodecenoyl-CoA => Lauroyl-CoA. Lauroyl-CoA + NADP+ <=> 2-trans-Dodecenoyl-CoA + NADPH + H+ (R03856, EC 1.3.1.38). Catalysed by mitochondrial enoyl-[acyl-carrier protein] reductase / trans-2-enoyl-CoA reductase: MECR.
Step 21: Lauroyl-CoA + Acetyl-CoA <=> 3-Oxotetradecanoyl-CoA. Reaction R03858 (ACAA2, HADHB, ACAA1), as in step 8 of module M00087.
Step 22: 3-Oxotetradecanoyl-CoA <=> (S)-3-Hydroxytetradecanoyl-CoA. Reaction R04739 (HADH, EHHADH, HADHA), as in step 7 of module M00087.
Step 23: (S)-3-Hydroxytetradecanoyl-CoA <=> trans-Tetradec-2-enoyl-CoA. Reaction R04740 (ECHS1, EHHADH, HADHA), as in step 6 of module M00087.
Step 24: trans-Tetradec-2-enoyl-CoA => Tetradecanoyl-CoA. Tetradecanoyl-CoA + NADP+ <=> trans-Tetradec-2-enoyl-CoA + NADPH + H+ (R03989, EC 1.3.1.38). Catalysed by mitochondrial enoyl-[acyl-carrier protein] reductase / trans-2-enoyl-CoA reductase: MECR.
Step 25: Tetradecanoyl-CoA + Acetyl-CoA <=> 3-Oxopalmitoyl-CoA. Reaction R03991 (ACAA2, HADHB, ACAA1), as in step 4 of module M00087.
Step 26: 3-Oxopalmitoyl-CoA <=> (S)-3-Hydroxyhexadecanoyl-CoA. Reaction R04737 (HADH, EHHADH, HADHA), as in step 3 of module M00087.
Step 27: (S)-3-Hydroxyhexadecanoyl-CoA <=> trans-Hexadec-2-enoyl-CoA. Reaction R04738 (ECHS1, EHHADH, HADHA), as in step 2 of module M00087.
Step 28: trans-Hexadec-2-enoyl-CoA => Palmitoyl-CoA. Palmitoyl-CoA + NADP+ <=> trans-Hexadec-2-enoyl-CoA + NADPH + H+ (R01278, EC 1.3.1.38). Catalysed by mitochondrial enoyl-[acyl-carrier protein] reductase / trans-2-enoyl-CoA reductase: MECR.

beta-Oxidation, peroxisome, VLCFA (module M00861, complete in this genome):
Step 1: (6Z,9Z,12Z,15Z,18Z,21Z)-Tetracosahexaenoyl-CoA => (2E,6Z,9Z,12Z,15Z,18Z,21Z)-Tetracosaheptaenoyl-CoA. (6Z,9Z,12Z,15Z,18Z,21Z)-Tetracosahexaenoyl-CoA + Oxygen <=> (2E,6Z,9Z,12Z,15Z,18Z,21Z)-Tetracosaheptaenoyl-CoA + Hydrogen peroxide (R07934, EC 1.3.3.6). Catalysed by acyl-CoA oxidase: ACOX3, ACOX1.
Step 2: (2E,6Z,9Z,12Z,15Z,18Z,21Z)-Tetracosaheptaenoyl-CoA => (3R,6Z,9Z,12Z,15Z,18Z,21Z)-3-Hydroxytetracosahexaenoyl-CoA. (3R,6Z,9Z,12Z,15Z,18Z,21Z)-3-Hydroxytetracosahexaenoyl-CoA <=> (2E,6Z,9Z,12Z,15Z,18Z,21Z)-Tetracosaheptaenoyl-CoA + H2O (R07935, EC 4.2.1.119). Catalysed by (3R)-3-hydroxyacyl-CoA dehydrogenase / 3a,7a,12a-trihydroxy-5b-cholest-24-enoyl-CoA hydratase / enoyl-CoA hydratase 2: HSD17B4 (136120525).
Step 3: (3R,6Z,9Z,12Z,15Z,18Z,21Z)-3-Hydroxytetracosahexaenoyl-CoA => (6Z,9Z,12Z,15Z,18Z,21Z)-3-Oxotetracosahexaenoyl-CoA. (3R,6Z,9Z,12Z,15Z,18Z,21Z)-3-Hydroxytetracosahexaenoyl-CoA + NAD+ <=> (6Z,9Z,12Z,15Z,18Z,21Z)-3-Oxotetracosahexaenoyl-CoA + NADH + H+ (R07936, EC 1.1.1.-). Catalysed by (3R)-3-hydroxyacyl-CoA dehydrogenase / 3a,7a,12a-trihydroxy-5b-cholest-24-enoyl-CoA hydratase / enoyl-CoA hydratase 2: HSD17B4.
Step 4: (6Z,9Z,12Z,15Z,18Z,21Z)-3-Oxotetracosahexaenoyl-CoA => (4Z,7Z,10Z,13Z,16Z,19Z)-Docosahexaenoyl-CoA. (4Z,7Z,10Z,13Z,16Z,19Z)-Docosahexaenoyl-CoA + Acetyl-CoA <=> CoA + (6Z,9Z,12Z,15Z,18Z,21Z)-3-Oxotetracosahexaenoyl-CoA (R07937, EC 2.3.1.16, 2.3.1.176). Catalysed by acetyl-CoA acyltransferase 1: ACAA1; sterol carrier protein 2: SCP2 (136127401).
Step 5: New starting compound: (6Z,9Z,12Z,15Z,18Z)-Tetracosapentaenoyl-CoA => (2E,6Z,9Z,12Z,15Z,18Z)-Tetracosahexaenoyl-CoA. (6Z,9Z,12Z,15Z,18Z)-Tetracosapentaenoyl-CoA + Oxygen <=> (2E,6Z,9Z,12Z,15Z,18Z)-Tetracosahexaenoyl-CoA + Hydrogen peroxide (R07950, EC 1.3.3.6). Catalysed by acyl-CoA oxidase: ACOX3, ACOX1.
Step 6: (2E,6Z,9Z,12Z,15Z,18Z)-Tetracosahexaenoyl-CoA => (3R,6Z,9Z,12Z,15Z,18Z)-3-Hydroxytetracosapentaenoyl-CoA. (3R,6Z,9Z,12Z,15Z,18Z)-3-Hydroxytetracosapentaenoyl-CoA <=> (2E,6Z,9Z,12Z,15Z,18Z)-Tetracosahexaenoyl-CoA + H2O (R07951, EC 4.2.1.119). Catalysed by (3R)-3-hydroxyacyl-CoA dehydrogenase / 3a,7a,12a-trihydroxy-5b-cholest-24-enoyl-CoA hydratase / enoyl-CoA hydratase 2: HSD17B4.
Step 7: (3R,6Z,9Z,12Z,15Z,18Z)-3-Hydroxytetracosapentaenoyl-CoA => (6Z,9Z,12Z,15Z,18Z)-3-Oxotetracosapentaenoyl-CoA. (3R,6Z,9Z,12Z,15Z,18Z)-3-Hydroxytetracosapentaenoyl-CoA + NAD+ <=> (6Z,9Z,12Z,15Z,18Z)-3-Oxotetracosapentaenoyl-CoA + NADH + H+ (R07952, EC 1.1.1.-). Catalysed by (3R)-3-hydroxyacyl-CoA dehydrogenase / 3a,7a,12a-trihydroxy-5b-cholest-24-enoyl-CoA hydratase / enoyl-CoA hydratase 2: HSD17B4.
Step 8: (6Z,9Z,12Z,15Z,18Z)-3-Oxotetracosapentaenoyl-CoA => (4Z,7Z,10Z,13Z,16Z)-Docosapentaenoyl-CoA. (4Z,7Z,10Z,13Z,16Z)-Docosapentaenoyl-CoA + Acetyl-CoA <=> CoA + (6Z,9Z,12Z,15Z,18Z)-3-Oxotetracosapentaenoyl-CoA (R07953, EC 2.3.1.16, 2.3.1.176). Catalysed by acetyl-CoA acyltransferase 1: ACAA1; sterol carrier protein 2: SCP2.

Fatty acid biosynthesis, initiation (module M00082, complete in this genome):
Step 1: Acetyl-CoA => Malonyl-CoA. ATP + Acetyl-CoA + HCO3- <=> ADP + Orthophosphate + Malonyl-CoA (R00742, EC 6.4.1.2). Catalysed by acetyl-CoA carboxylase / biotin carboxylase 1: ACACA (136138551).
Step 2: Malonyl-CoA => Malonyl-[acyl-carrier protein]. Malonyl-CoA + Acyl-carrier protein <=> CoA + Malonyl-[acyl-carrier protein] (R01626, EC 2.3.1.39, 2.3.1.85). Catalysed by [acyl-carrier-protein] S-malonyltransferase: MCAT (136131169); fatty acid synthase, animal type: FASN.
Step 3: From the substrate of step 1: Acetyl-CoA => Acetyl-[acyl-carrier protein]. Acetyl-CoA + Acyl-carrier protein <=> CoA + Acetyl-[acyl-carrier protein] (R01624, EC 2.3.1.85). Catalysed by fatty acid synthase, animal type: FASN.
Step 4: Acetyl-[acyl-carrier protein] + Malonyl-[acyl-carrier protein] => Acetoacetyl-[acp]. Reaction R04355 (FASN, OXSM), as in step 1 of module M00083.

Further reactions:
- Hexadecanoic acid => Palmitoyl-CoA. ATP + Hexadecanoic acid + CoA <=> AMP + Palmitoyl-CoA + Diphosphate (R01280, EC 6.2.1.3). Catalysed by long-chain-fatty-acid---CoA ligase: ACSL6 (136119952), ACSL3 (136126139), ACSL5 (136136126), ACSL1 (136141687), ACSL4 (136143063); long-chain-fatty-acid---CoA ligase: ACSBG1 (136119241), ACSBG2 (136120504).
- Hexadecanoyl-[acp] => Hexadecanoic acid. Hexadecanoyl-[acp] + H2O <=> Acyl-carrier protein + Hexadecanoic acid (R01706, EC 2.3.1.85). Catalysed by fatty acid synthase, animal type: FASN.
- Hexadecanoyl-[acp] => 3-Oxostearoyl-[acp]. Hexadecanoyl-[acp] + Malonyl-[acyl-carrier protein] <=> 3-Oxostearoyl-[acp] + Acyl-carrier protein + CO2 (R07762, EC 2.3.1.179, 2.3.1.199). Catalysed by 3-oxoacyl-[acyl-carrier-protein] synthase II: OXSM; elongation of very long chain fatty acids protein 6: ELOVL6 (136123457).
- Palmitoyl-CoA => Hexadecanoic acid. Palmitoyl-CoA + H2O <=> CoA + Hexadecanoic acid (R01274, EC 3.1.2.22). Catalysed by palmitoyl-protein thioesterase: PPT2 (136129253), PPT1 (136134416).
- Palmitoyl-CoA => 3-Oxostearoyl-CoA. Malonyl-CoA + Palmitoyl-CoA <=> 3-Oxostearoyl-CoA + CoA + CO2 (R07758, EC 2.3.1.199). Catalysed by elongation of very long chain fatty acids protein 6: ELOVL6.
- 3-Oxostearoyl-CoA => 3-Hydroxyoctadecanoyl-CoA. 3-Oxostearoyl-CoA + NADPH + H+ <=> 3-Hydroxyoctadecanoyl-CoA + NADP+ (R07759, EC 1.1.1.330). Catalysed by 17beta-estradiol 17-dehydrogenase / very-long-chain 3-oxoacyl-CoA reductase: HSD17B12 (136127235).
- 3-Hydroxyoctadecanoyl-CoA => (2E)-Octadecenoyl-CoA. 3-Hydroxyoctadecanoyl-CoA <=> (2E)-Octadecenoyl-CoA + H2O (R07760, EC 4.2.1.134). Catalysed by very-long-chain (3R)-3-hydroxyacyl-CoA dehydratase: HACD3 (136118042), HACD1 (136118802), HACD2 (136122423), HACD4 (136124731).
- (2E)-Octadecenoyl-CoA => Stearoyl-CoA. (2E)-Octadecenoyl-CoA + NADPH + H+ <=> Stearoyl-CoA + NADP+ (R07761, EC 1.3.1.93). Catalysed by very-long-chain enoyl-CoA reductase: TECR (136120622).
- Links Stearoyl-CoA and Oleoyl-CoA. Stearoyl-CoA + 2 Ferrocytochrome b5 + Oxygen + 2 H+ <=> Oleoyl-CoA + 2 Ferricytochrome b5 + 2 H2O (R02222, EC 1.14.19.1). Catalysed by stearoyl-CoA desaturase (Delta-9 desaturase): SCD5 (136123089), SCD (136136522).
- Linoleoyl-CoA => gamma-Linolenoyl-CoA. Linoleoyl-CoA + 2 Ferrocytochrome b5 + Oxygen + 2 H+ <=> gamma-Linolenoyl-CoA + 2 Ferricytochrome b5 + 2 H2O (R03814, EC 1.14.19.3). Catalysed by acyl-CoA 6-desaturase (Delta-6 desaturase): FADS2 (136127284).
- (9Z,12Z,15Z)-Octadecatrienoyl-CoA => (6Z,9Z,12Z,15Z)-Octadecatetraenoyl-CoA. (9Z,12Z,15Z)-Octadecatrienoyl-CoA + 2 Ferrocytochrome b5 + Oxygen + 2 H+ <=> (6Z,9Z,12Z,15Z)-Octadecatetraenoyl-CoA + 2 Ferricytochrome b5 + 2 H2O (R07933, EC 1.14.19.3). Catalysed by acyl-CoA 6-desaturase (Delta-6 desaturase): FADS2.
- Oleoyl-CoA => (6Z,9Z)-Octadecadienoyl-CoA. Oleoyl-CoA + 2 Ferrocytochrome b5 + Oxygen + 2 H+ <=> (6Z,9Z)-Octadecadienoyl-CoA + 2 Ferricytochrome b5 + 2 H2O (R12167, EC 1.14.19.3). Catalysed by acyl-CoA 6-desaturase (Delta-6 desaturase): FADS2.
- L-Palmitoylcarnitine => Palmitoyl-CoA. Palmitoyl-CoA + L-Carnitine <=> CoA + L-Palmitoylcarnitine (R01923, EC 2.3.1.21). Catalysed by carnitine O-palmitoyltransferase 1, liver isoform: CPT1A (136126837); carnitine O-palmitoyltransferase 2: CPT2 (136130868); carnitine O-palmitoyltransferase 1, muscle isoform: CPT1B (136130771); carnitine O-palmitoyltransferase 1, brain isoform: CPT1C (136140362).
- (9Z,12Z,15Z,18Z,21Z)-Tetracosapentaenoyl-CoA => (6Z,9Z,12Z,15Z,18Z,21Z)-Tetracosahexaenoyl-CoA. (9Z,12Z,15Z,18Z,21Z)-Tetracosapentaenoyl-CoA + 2 Ferrocytochrome b5 + Oxygen + 2 H+ <=> (6Z,9Z,12Z,15Z,18Z,21Z)-Tetracosahexaenoyl-CoA + 2 Ferricytochrome b5 + 2 H2O (R11110, EC 1.14.19.3). Catalysed by acyl-CoA 6-desaturase (Delta-6 desaturase): FADS2.
- (9Z,12Z,15Z,18Z)-Tetracosatetraenoyl-CoA => (6Z,9Z,12Z,15Z,18Z)-Tetracosapentaenoyl-CoA. (9Z,12Z,15Z,18Z)-Tetracosatetraenoyl-CoA + 2 Ferrocytochrome b5 + Oxygen + 2 H+ <=> (6Z,9Z,12Z,15Z,18Z)-Tetracosapentaenoyl-CoA + 2 Ferricytochrome b5 + 2 H2O (R11111, EC 1.14.19.3). Catalysed by acyl-CoA 6-desaturase (Delta-6 desaturase): FADS2.
- Icosenoyl-CoA => (8Z,11Z)-Icosadienoyl-CoA. Icosenoyl-CoA + 2 Ferrocytochrome b5 + Oxygen + 2 H+ <=> (8Z,11Z)-Icosadienoyl-CoA + 2 Ferricytochrome b5 + 2 H2O (R12168, EC 1.14.19.3). Catalysed by acyl-CoA 6-desaturase (Delta-6 desaturase): FADS2.
- (8Z,11Z)-Icosadienoyl-CoA => (5Z,8Z,11Z)-Icosatrienoyl-CoA. (8Z,11Z)-Icosadienoyl-CoA + 2 Ferrocytochrome b5 + Oxygen + 2 H+ <=> (5Z,8Z,11Z)-Icosatrienoyl-CoA + 2 Ferricytochrome b5 + 2 H2O (R12169, EC 1.14.19.44). Catalysed by acyl-CoA (8-3)-desaturase (Delta-5 desaturase): FADS1 (136127285).
- (11Z,14Z,17Z)-Icosatrienoyl-CoA => (8Z,11Z,14Z,17Z)-Icosatetraenoyl-CoA. (11Z,14Z,17Z)-Icosatrienoyl-CoA + 2 Ferrocytochrome b5 + Oxygen + 2 H+ <=> (8Z,11Z,14Z,17Z)-Icosatetraenoyl-CoA + 2 Ferricytochrome b5 + 2 H2O (R12170, EC 1.14.19.3). Catalysed by acyl-CoA 6-desaturase (Delta-6 desaturase): FADS2.
- (8Z,11Z,14Z,17Z)-Icosatetraenoyl-CoA => (5Z,8Z,11Z,14Z,17Z)-Icosapentaenoyl-CoA. (8Z,11Z,14Z,17Z)-Icosatetraenoyl-CoA + 2 Ferrocytochrome b5 + Oxygen + 2 H+ <=> (5Z,8Z,11Z,14Z,17Z)-Icosapentaenoyl-CoA + 2 Ferricytochrome b5 + 2 H2O (R11060, EC 1.14.19.44). Catalysed by acyl-CoA (8-3)-desaturase (Delta-5 desaturase): FADS1.
- (11Z,14Z)-Icosadienoyl-CoA => 8,11,14-Eicosatrienoyl-CoA. (11Z,14Z)-Icosadienoyl-CoA + 2 Ferrocytochrome b5 + Oxygen + 2 H+ <=> 8,11,14-Eicosatrienoyl-CoA + 2 Ferricytochrome b5 + 2 H2O (R12171, EC 1.14.19.3). Catalysed by acyl-CoA 6-desaturase (Delta-6 desaturase): FADS2.
- 8,11,14-Eicosatrienoyl-CoA => Arachidonyl-CoA. 8,11,14-Eicosatrienoyl-CoA + 2 Ferrocytochrome b5 + Oxygen + 2 H+ <=> Arachidonyl-CoA + 2 Ferricytochrome b5 + 2 H2O (R11059, EC 1.14.19.44). Catalysed by acyl-CoA (8-3)-desaturase (Delta-5 desaturase): FADS1.
- Malonate => Malonyl-CoA. ATP + Malonate + CoA <=> AMP + Diphosphate + Malonyl-CoA (R12300, EC 6.2.1.76, 6.2.1.-). Catalysed by malonyl-CoA/methylmalonyl-CoA synthetase: ACSF3 (136141507).

Other genes on the map:
- ELOVL2 (136129307): elongation of very long chain fatty acids protein 2 [K10205; EC 2.3.1.199]
- ELOVL5 (136128862): elongation of very long chain fatty acids protein 5 [K10244; EC 2.3.1.199]
- ELOVL1 (136120597): elongation of very long chain fatty acids protein 1 [K10247; EC 2.3.1.199]
- ELOVL3 (136136615): elongation of very long chain fatty acids protein 3 [K10248; EC 2.3.1.199]
- ELOVL4 (136132174): elongation of very long chain fatty acids protein 4 [K10249; EC 2.3.1.199]
- ELOVL7 (136120689): elongation of very long chain fatty acids protein 7 [K10250; EC 2.3.1.199]
- HSD17B8 (136128910): (3R)-3-hydroxyacyl-CoA dehydrogenase [K13370; EC 1.1.1.62, 1.1.1.239]

Modules complete in this genome:
- beta-Oxidation, acyl-CoA synthesis (M00086)
- Fatty acid elongation in endoplasmic reticulum (M00415)
- Fatty acid biosynthesis, initiation (M00082)
- Fatty acid biosynthesis, elongation (M00083)
- Fatty acid elongation in mitochondria (M00085)
- beta-Oxidation (M00087)
- beta-Oxidation, peroxisome, VLCFA (M00861)
- Fatty acid biosynthesis in mitochondria, animals (M00873)
